One subsystem of Leptolyngbya_sp.O-77 (paromita98/RECONSTRUCTION-OF-GENOME-SCALE-METABOLIC-MODEL), a genome-scale metabolic model of an organism or community that the file does not name: 4 reactions and 5 genes.

1. 5-phosphoribosylamine:diphosphate phospho-alpha-D-ribosyltransferase (glutamate-amidating), EC 2.4.2.14
   H2O + L-Glutamine + PRPP -> PPi + H+ + L-Glutamate + 5-Phosphoribosylamine  (cytosol)
   Genes: NZ_AP017367_1_3154342_3152843

2. 5-Phospho-D-ribosylamine:glycine ligase (ADP-forming), EC 6.3.4.13, 6.3.1.3
   ATP + Glycine + 5-Phosphoribosylamine -> Phosphate + H+ + ADP + GAR  (cytosol)
   Genes: NZ_AP017367_1_2754316_2753045

3. 5'-Phosphoribosylformylglycinamide:L-glutamine amido-ligase (ADP-forming), EC 6.3.5.3
   H2O + ATP + L-Glutamine + N-Formyl-GAR -> Phosphate + H+ + ADP + L-Glutamate + 5'-Phosphoribosylformylglycinamidine  (cytosol)
   Genes: NZ_AP017367_1_1128060_1127377 and NZ_AP017367_1_3156939_3154765

4. 2-(Formamido)-N1-(5-phosphoribosyl)acetamidine cyclo-ligase (ADP-forming), EC 6.3.3.1
   ATP + 5'-Phosphoribosylformylglycinamidine -> Phosphate + H+ + ADP + AIR  (cytosol)
   Genes: NZ_AP017367_1_4473164_4474153

Subsystem: 5-aminoimidazole ribonucleotide biosynthesis II